LPlantarum (Anna-cell/mimeco): D-arabinose degradation I
Organism: an organism or community that the file does not name
3 reactions and 3 genes.

reaction | equation | compartment | EC | gene rule | PMID
glycolaldehyde:NAD+ oxidoreductase | H2O + NAD + Glycolaldehyde <=> 2 H+ + NADH + Glycolate | cytosol | 1.2.1.21 | WP_003642338.1 | -
(S)-lactaldehyde:NAD+ oxidoreductase | H2O + NAD + L-Lactaldehyde => 2 H+ + NADH + L-Lactate | cytosol | 1.2.1.21 | WP_003642338.1 | -
ATP:L-fuculose 1-phosphotransferase | ATP + L-Fuculose => H+ + ADP + L-Fuculose1-phosphate | cytosol | 2.7.1.51 | WP_003642942.1 or WP_022638141.1 | -